lactis_constrained (AndrasHartmann/OptPipe): genome-scale metabolic model of Lactococcus cremoris subsp. cremoris MG1363
File lactis_constrained.xml in the GitHub repository AndrasHartmann/OptPipe.

The model has 754 reactions, 650 metabolites and 518 genes. Metabolites by compartment: cytoplasm 545, extracellular 105.

Subsystems (reactions, genes):
- Exchange: 479, 339
- Transport: 90, 70
- Amino Acid Metabolism: 51, 41
- Nucleotide Salvage Pathways: 27, 9
- Folate Metabolism: 20, 15
- GlycolysisGluconeogenesis: 10, 13
- Cofactor and Prosthetic Group Biosynthesis: 8, 8
- Methionine Metabolism: 7, 5
- Pyruvate metabolism: 7, 13
- Alternate Carbon Metabolism: 6, 11
- Vitamins Cofactor Biosynthesis: 6, 6
- Arginine and Proline Metabolism: 5, 7
- Cysteine Metabolism: 4, 4
- Sterol Biosynthesis: 4, 4
- Cell Envelope Biosynthesis: 4, 4
- Tyrosine Tryptophan and Phenylalanine Metabolism: 3, 4
- Carbohydrate Metabolism: 3, 3
- Central Metabolism: 2, 1
- Nucleotide Metabolism: 2, 3
- Transport Extracellular: 2, 6
- Valine leucine and isoleucine metabolism: 2, 1
- Glycine and Serine Metabolism: 2, 2
- Cplx Carb: 2, 2
- Putative: 1, 1
- Alanine and aspartate metabolism: 1, 1
- Putative Transporters: 1, 1
- Glutamate metabolism: 1, 1
- Other: 1, 0
- Pentose Phosphate Cycle: 1, 2
- Lipid Cell Wall Metabolism: 1, 1
- amino acid metabolism: 1, 1

Biomass reaction biomass equation LLA specific: 0.0064 Polysaccharide units Lactis specific + 0.00074 DNA composition lactis specific + 0.00015 Lipoteichoic acid n16 with 0 38 ala and 062 gal + 0.119 peptidoglycan + 0.004201 Protein for biomass lactis specific v3 + 0.00329 RNA biosynthesis lactis + 39.4 ATP + 0.000138 Cardiolipin lactis specific + 0.0002 Coenzyme_A + 9.6e-05 diglucosyl 1 2 diacylglycerol + 39.4 H2O + 1.3e-05 1 lysyl phosphatidyl glycerol lactis specific + 1.3e-05 monoglucosyl 1 2 diacylglycerol + 0.002 Nicotinamide adenine dinucleotide + 6.1e-05 Phospatidylglycerol Lactis specific + 1e-05 5 6 7 8 Tetrahydrofolate + 1e-05 Thiamine_diphosphate + 0.0002 Undecaprenyl_diphosphate => 39.4 ADP + 39.4 H + 39.4 Phosphate

Biomass reaction biomass equation LLA specific: 0.0064 Polysaccharide units Lactis specific + 0.00074 DNA composition lactis specific + 0.00015 Lipoteichoic acid n16 with 0 38 ala and 062 gal + 0.119 peptidoglycan + 0.004201 Protein for biomass lactis specific v3 + 0.00329 RNA biosynthesis lactis + 0.000138 Cardiolipin lactis specific + 0.0002 Coenzyme_A + 9.6e-05 diglucosyl 1 2 diacylglycerol + H2O + 1.3e-05 1 lysyl phosphatidyl glycerol lactis specific + 1.3e-05 monoglucosyl 1 2 diacylglycerol + 0.002 Nicotinamide adenine dinucleotide + 6.1e-05 Phospatidylglycerol Lactis specific + 1e-05 5 6 7 8 Tetrahydrofolate + 1e-05 Thiamine_diphosphate + 0.0002 Undecaprenyl_diphosphate =>